Path2Models BMID000000142048: Benzoate degradation
Organism: Haemophilus influenzae (strain PittEE)
1 reaction.
The model assigns no subsystems; reactions are grouped by the KEGG pathway of their KEGG reaction, so a group may be only a fragment of its pathway. Arrows are two-way because the pipeline did not curate directions.

- H(+) + NADH(2-) + acetyl-CoA(4-) <=> CoA + acetaldehyde + NAD(+) in the intracellular. acetaldehyde:NAD+ oxidoreductase (CoA-acetylating) (EC 1.2.1.10), no gene assigned.